One subsystem of blankName (saracardoso/Metabolic_Models), a genome-scale metabolic model of Homo sapiens: 35 reactions and 21 genes.

1. MAR05258
   albumin + 608 ATP + 1216 H2O => 608 ADP + 63 alanine + 27 arginine + 17 asparagine + 36 aspartate + 35 cysteine + 62 glutamate + 20 glutamine + 13 glycine + 619 H+ + 16 histidine + 9 isoleucine + 64 leucine + 60 lysine + 7 methionine + 35 phenylalanine + 608 Pi + 24 proline + 28 serine + 29 threonine + 2 tryptophan + 19 tyrosine + 43 valine  (cytosol)
   Genes: ALB Closed in the default model.

2. MAR05259
   albumin [lysosome] + 608 ATP [lysosome] + 1216 H2O [lysosome] => 608 ADP [lysosome] + 63 alanine [lysosome] + 27 arginine [lysosome] + 17 asparagine [lysosome] + 36 aspartate [lysosome] + 35 cysteine [lysosome] + 62 glutamate [lysosome] + 20 glutamine [lysosome] + 13 glycine [lysosome] + 619 H+ [cytosol] + 16 histidine [lysosome] + 9 isoleucine [lysosome] + 64 leucine [lysosome] + 60 lysine [lysosome] + 7 methionine [lysosome] + 35 phenylalanine [lysosome] + 608 Pi [lysosome] + 24 proline [lysosome] + 28 serine [lysosome] + 29 threonine [lysosome] + 2 tryptophan [lysosome] + 19 tyrosine [lysosome] + 43 valine [lysosome]
   Genes: CTSA or CTSG or LGMN or CTSZ or CTSH or CTSC or CTSD or NAPSA or CTSL or CTSV or CTSK or CTSS or CTSB or TPP1 or CTSW or CTSF or CTSE or CTSO Closed in the default model.

3. MAR05260
   antichymotrypsin + 422 ATP + 844 H2O => 422 ADP + 34 alanine + 16 arginine + 19 asparagine + 25 aspartate + 3 cysteine + 29 glutamate + 17 glutamine + 16 glycine + 434 H+ + 9 histidine + 20 isoleucine + 59 leucine + 26 lysine + 14 methionine + 25 phenylalanine + 422 Pi + 16 proline + 30 serine + 29 threonine + 3 tryptophan + 9 tyrosine + 24 valine  (cytosol) Closed in the default model.

4. MAR05261
   antichymotrypsin + 422 ATP + 844 H2O => 422 ADP + 34 alanine + 16 arginine + 19 asparagine + 25 aspartate + 3 cysteine + 29 glutamate + 17 glutamine + 16 glycine + 434 H+ + 9 histidine + 20 isoleucine + 59 leucine + 26 lysine + 14 methionine + 25 phenylalanine + 422 Pi + 16 proline + 30 serine + 29 threonine + 3 tryptophan + 9 tyrosine + 24 valine  (lysosome)
   Genes: CTSA or CTSG or LGMN or CTSZ or CTSH or CTSC or CTSD or NAPSA or CTSL or CTSV or CTSK or CTSS or CTSB or TPP1 or CTSW or CTSF or CTSE or CTSO Closed in the default model.

5. MAR05262
   antitrypsin + 417 ATP + 834 H2O => 417 ADP + 26 alanine + 7 arginine + 19 asparagine + 24 aspartate + 3 cysteine + 32 glutamate + 18 glutamine + 24 glycine + 432 H+ + 13 histidine + 20 isoleucine + 51 leucine + 34 lysine + 10 methionine + 27 phenylalanine + 417 Pi + 19 proline + 25 serine + 30 threonine + 3 tryptophan + 6 tyrosine + 27 valine  (cytosol) Closed in the default model.

6. MAR05263
   antitrypsin + 417 ATP + 834 H2O => 417 ADP + 26 alanine + 7 arginine + 19 asparagine + 24 aspartate + 3 cysteine + 32 glutamate + 18 glutamine + 24 glycine + 432 H+ + 13 histidine + 20 isoleucine + 51 leucine + 34 lysine + 10 methionine + 27 phenylalanine + 417 Pi + 19 proline + 25 serine + 30 threonine + 3 tryptophan + 6 tyrosine + 27 valine  (lysosome)
   Genes: CTSA or CTSG or LGMN or CTSZ or CTSH or CTSC or CTSD or NAPSA or CTSL or CTSV or CTSK or CTSS or CTSB or TPP1 or CTSW or CTSF or CTSE or CTSO Closed in the default model.

7. MAR05264
   apoB100 + 4560 ATP + 9120 H2O => 4560 ADP + 275 alanine + 150 arginine + 247 asparagine + 233 aspartate + 25 cysteine + 298 glutamate + 230 glutamine + 207 glycine + 4584 H+ + 115 histidine + 285 isoleucine + 533 leucine + 357 lysine + 79 methionine + 224 phenylalanine + 4560 Pi + 171 proline + 392 serine + 300 threonine + 37 tryptophan + 151 tyrosine + 252 valine  (cytosol) Closed in the default model.

8. MAR05265
   apoB100 + 4560 ATP + 9120 H2O => 4560 ADP + 275 alanine + 150 arginine + 247 asparagine + 233 aspartate + 25 cysteine + 298 glutamate + 230 glutamine + 207 glycine + 4584 H+ + 115 histidine + 285 isoleucine + 533 leucine + 357 lysine + 79 methionine + 224 phenylalanine + 4560 Pi + 171 proline + 392 serine + 300 threonine + 37 tryptophan + 151 tyrosine + 252 valine  (lysosome)
   Genes: CTSA or CTSG or LGMN or CTSZ or CTSH or CTSC or CTSD or NAPSA or CTSL or CTSV or CTSK or CTSS or CTSB or TPP1 or CTSW or CTSF or CTSE or CTSO

9. MAR05266
   apo-[ACP] + 123 ATP + 246 H2O => 123 ADP + 11 alanine + 9 arginine + asparagine + 8 aspartate + 2 cysteine + 5 glutamate + 7 glutamine + 6 glycine + 123 H+ + histidine + 4 isoleucine + 20 leucine + 4 lysine + 5 methionine + 3 phenylalanine + 123 Pi + 9 proline + 8 serine + 6 threonine + 4 tyrosine + 11 valine  (cytosol) Closed in the default model.

10. MAR05267
   86 ATP + 172 H2O + mitoApo-[ACP] => 86 ADP + 3 alanine + arginine + asparagine + 13 aspartate + cysteine + 9 glutamate + 3 glutamine + 3 glycine + 100 H+ + histidine + 8 isoleucine + 10 leucine + 7 lysine + 5 methionine + 3 phenylalanine + 86 Pi + 5 proline + 3 serine + threonine + 4 tyrosine + 6 valine  (mitochondria) Closed in the default model.

11. MAR05268
   apoC1 + 82 ATP + 164 H2O => 82 ADP + 5 alanine + 4 arginine + asparagine + 4 aspartate + 8 glutamate + 3 glutamine + 3 glycine + 81 H+ + 4 isoleucine + 12 leucine + 9 lysine + 2 methionine + 4 phenylalanine + 82 Pi + 4 proline + 9 serine + 3 threonine + tryptophan + 7 valine  (cytosol) Closed in the default model.

12. MAR05269
   apoC2 + 100 ATP + 200 H2O => 100 ADP + 7 alanine + 2 arginine + asparagine + 4 aspartate + 8 glutamate + 8 glutamine + 5 glycine + 104 H+ + isoleucine + 15 leucine + 6 lysine + 3 methionine + 4 phenylalanine + 100 Pi + 5 proline + 9 serine + 10 threonine + tryptophan + 5 tyrosine + 7 valine  (cytosol) Closed in the default model.

13. MAR05270
   apoC3 + 98 ATP + 196 H2O => 98 ADP + 15 alanine + 4 arginine + 7 aspartate + 5 glutamate + 6 glutamine + 3 glycine + 100 H+ + histidine + 11 leucine + 6 lysine + 3 methionine + 4 phenylalanine + 98 Pi + 3 proline + 12 serine + 5 threonine + 3 tryptophan + 2 tyrosine + 9 valine  (cytosol) Closed in the default model.

14. MAR05271
   2673 ATP + fibrinogen + 5346 H2O => 2673 ADP + 134 alanine + 134 arginine + 138 asparagine + 176 aspartate + 48 cysteine + 186 glutamate + 110 glutamine + 262 glycine + 2747 H+ + 62 histidine + 104 isoleucine + 166 leucine + 154 lysine + 48 methionine + 98 phenylalanine + 2673 Pi + 114 proline + 278 serine + 182 threonine + 60 tryptophan + 98 tyrosine + 122 valine  (cytosol) Closed in the default model.

15. MAR05272
   2673 ATP + fibrinogen + 5346 H2O => 2673 ADP + 134 alanine + 134 arginine + 138 asparagine + 176 aspartate + 48 cysteine + 186 glutamate + 110 glutamine + 262 glycine + 2747 H+ + 62 histidine + 104 isoleucine + 166 leucine + 154 lysine + 48 methionine + 98 phenylalanine + 2673 Pi + 114 proline + 278 serine + 182 threonine + 60 tryptophan + 98 tyrosine + 122 valine  (lysosome)
   Genes: CTSA or CTSG or LGMN or CTSZ or CTSH or CTSC or CTSD or NAPSA or CTSL or CTSV or CTSK or CTSS or CTSB or TPP1 or CTSW or CTSF or CTSE or CTSO Closed in the default model.

16. MAR05273
   405 ATP + 810 H2O + haptoglobin => 405 ADP + 30 alanine + 9 arginine + 21 asparagine + 25 aspartate + 12 cysteine + 25 glutamate + 17 glutamine + 31 glycine + 411 H+ + 13 histidine + 18 isoleucine + 31 leucine + 35 lysine + 5 methionine + 8 phenylalanine + 405 Pi + 21 proline + 18 serine + 22 threonine + 8 tryptophan + 21 tyrosine + 36 valine  (cytosol) Closed in the default model.

17. MAR05274
   405 ATP + 810 H2O + haptoglobin => 405 ADP + 30 alanine + 9 arginine + 21 asparagine + 25 aspartate + 12 cysteine + 25 glutamate + 17 glutamine + 31 glycine + 411 H+ + 13 histidine + 18 isoleucine + 31 leucine + 35 lysine + 5 methionine + 8 phenylalanine + 405 Pi + 21 proline + 18 serine + 22 threonine + 8 tryptophan + 21 tyrosine + 36 valine  (lysosome)
   Genes: CTSA or CTSG or LGMN or CTSZ or CTSH or CTSC or CTSD or NAPSA or CTSL or CTSV or CTSK or CTSS or CTSB or TPP1 or CTSW or CTSF or CTSE or CTSO Closed in the default model.

18. MAR05275
   809 ATP + 1618 H2O + plasminogen => 809 ADP + 37 alanine + 42 arginine + 40 asparagine + 36 aspartate + 48 cysteine + 56 glutamate + 31 glutamine + 62 glycine + 810 H+ + 24 histidine + 22 isoleucine + 48 leucine + 49 lysine + 11 methionine + 21 phenylalanine + 809 Pi + 69 proline + 56 serine + 61 threonine + 19 tryptophan + 30 tyrosine + 48 valine  (cytosol) Closed in the default model.

19. MAR05276
   809 ATP + 1618 H2O + plasminogen => 809 ADP + 37 alanine + 42 arginine + 40 asparagine + 36 aspartate + 48 cysteine + 56 glutamate + 31 glutamine + 62 glycine + 810 H+ + 24 histidine + 22 isoleucine + 48 leucine + 49 lysine + 11 methionine + 21 phenylalanine + 809 Pi + 69 proline + 56 serine + 61 threonine + 19 tryptophan + 30 tyrosine + 48 valine  (lysosome)
   Genes: CTSA or CTSG or LGMN or CTSZ or CTSH or CTSC or CTSD or NAPSA or CTSL or CTSV or CTSK or CTSS or CTSB or TPP1 or CTSW or CTSF or CTSE or CTSO Closed in the default model.

20. MAR05277
   621 ATP + 1242 H2O + prothrombin => 621 ADP + 42 alanine + 44 arginine + 25 asparagine + 35 aspartate + 26 cysteine + 51 glutamate + 26 glutamine + 49 glycine + 634 H+ + 13 histidine + 22 isoleucine + 51 leucine + 29 lysine + 9 methionine + 21 phenylalanine + 621 Pi + 33 proline + 38 serine + 36 threonine + 14 tryptophan + 21 tyrosine + 37 valine  (cytosol) Closed in the default model.

21. MAR05278
   621 ATP + 1242 H2O + prothrombin => 621 ADP + 42 alanine + 44 arginine + 25 asparagine + 35 aspartate + 26 cysteine + 51 glutamate + 26 glutamine + 49 glycine + 634 H+ + 13 histidine + 22 isoleucine + 51 leucine + 29 lysine + 9 methionine + 21 phenylalanine + 621 Pi + 33 proline + 38 serine + 36 threonine + 14 tryptophan + 21 tyrosine + 37 valine  (lysosome)
   Genes: CTSA or CTSG or LGMN or CTSZ or CTSH or CTSC or CTSD or NAPSA or CTSL or CTSV or CTSK or CTSS or CTSB or TPP1 or CTSW or CTSF or CTSE or CTSO Closed in the default model.

22. MAR05279
   MAM00186c + 697 ATP + 1394 H2O => 697 ADP + 61 alanine + 27 arginine + 34 asparagine + 45 aspartate + 40 cysteine + 42 glutamate + 17 glutamine + 52 glycine + 699 H+ + 19 histidine + 15 isoleucine + 65 leucine + 58 lysine + 10 methionine + 28 phenylalanine + 697 Pi + 32 proline + 41 serine + 30 threonine + 8 tryptophan + 26 tyrosine + 48 valine  (cytosol) Closed in the default model.

23. MAR05280
   MAM00186l + 697 ATP + 1394 H2O => 697 ADP + 61 alanine + 27 arginine + 34 asparagine + 45 aspartate + 40 cysteine + 42 glutamate + 17 glutamine + 52 glycine + 699 H+ + 19 histidine + 15 isoleucine + 65 leucine + 58 lysine + 10 methionine + 28 phenylalanine + 697 Pi + 32 proline + 41 serine + 30 threonine + 8 tryptophan + 26 tyrosine + 48 valine  (lysosome)
   Genes: CTSA or CTSG or LGMN or CTSZ or CTSH or CTSC or CTSD or NAPSA or CTSL or CTSV or CTSK or CTSS or CTSB or TPP1 or CTSW or CTSF or CTSE or CTSO Closed in the default model.

24. MAR05281
   apoE + 316 ATP + 632 H2O => 316 ADP + 39 alanine + 34 arginine + asparagine + 11 aspartate + 2 cysteine + 40 glutamate + 32 glutamine + 18 glycine + 320 H+ + 2 histidine + 2 isoleucine + 41 leucine + 13 lysine + 8 methionine + 4 phenylalanine + 316 Pi + 8 proline + 14 serine + 12 threonine + 8 tryptophan + 4 tyrosine + 24 valine  (cytosol) Closed in the default model.

25. MAR05282
   apoE + 316 ATP + 632 H2O => 316 ADP + 39 alanine + 34 arginine + asparagine + 11 aspartate + 2 cysteine + 40 glutamate + 32 glutamine + 18 glycine + 320 H+ + 2 histidine + 2 isoleucine + 41 leucine + 13 lysine + 8 methionine + 4 phenylalanine + 316 Pi + 8 proline + 14 serine + 12 threonine + 8 tryptophan + 4 tyrosine + 24 valine  (lysosome)
   Genes: CTSA or CTSG or LGMN or CTSZ or CTSH or CTSC or CTSD or NAPSA or CTSL or CTSV or CTSK or CTSS or CTSB or TPP1 or CTSW or CTSF or CTSE or CTSO

26. MAR05283
   apoA1 + 266 ATP + 532 H2O => 266 ADP + 23 alanine + 17 arginine + 5 asparagine + 16 aspartate + 30 glutamate + 19 glutamine + 11 glycine + 273 H+ + 6 histidine + 41 leucine + 22 lysine + 4 methionine + 8 phenylalanine + 266 Pi + 10 proline + 16 serine + 12 threonine + 5 tryptophan + 7 tyrosine + 15 valine  (cytosol) Closed in the default model.

27. MAR05284
   apoA1 + 266 ATP + 532 H2O => 266 ADP + 23 alanine + 17 arginine + 5 asparagine + 16 aspartate + 30 glutamate + 19 glutamine + 11 glycine + 273 H+ + 6 histidine + 41 leucine + 22 lysine + 4 methionine + 8 phenylalanine + 266 Pi + 10 proline + 16 serine + 12 threonine + 5 tryptophan + 7 tyrosine + 15 valine  (lysosome)
   Genes: CTSA or CTSG or LGMN or CTSZ or CTSH or CTSC or CTSD or NAPSA or CTSL or CTSV or CTSK or CTSS or CTSB or TPP1 or CTSW or CTSF or CTSE or CTSO Closed in the default model.

28. MAR05285
   284 ATP + 568 H2O + STAR => 284 ADP + 21 alanine + 20 arginine + 11 asparagine + 10 aspartate + 5 cysteine + 22 glutamate + 17 glutamine + 21 glycine + 277 H+ + 6 histidine + 10 isoleucine + 31 leucine + 19 lysine + 12 methionine + 6 phenylalanine + 284 Pi + 12 proline + 20 serine + 12 threonine + 5 tryptophan + 4 tyrosine + 21 valine  (lysosome)
   Genes: CTSA or CTSG or LGMN or CTSZ or CTSH or CTSC or CTSD or NAPSA or CTSL or CTSV or CTSK or CTSS or CTSB or TPP1 or CTSW or CTSF or CTSE or CTSO Closed in the default model.

29. MAR05286
   192 ATP + GM2A + 384 H2O => 192 ADP + 10 alanine + 4 arginine + 3 asparagine + 9 aspartate + 8 cysteine + 11 glutamate + 4 glutamine + 13 glycine + 197 H+ + 3 histidine + 12 isoleucine + 28 leucine + 11 lysine + 4 methionine + 5 phenylalanine + 192 Pi + 19 proline + 20 serine + 10 threonine + 3 tryptophan + 4 tyrosine + 12 valine  (lysosome)
   Genes: CTSA or CTSG or LGMN or CTSZ or CTSH or CTSC or CTSD or NAPSA or CTSL or CTSV or CTSK or CTSS or CTSB or TPP1 or CTSW or CTSF or CTSE or CTSO Closed in the default model.

30. MAR05287
   apocytochrome-C + 324 ATP + 648 H2O => 324 ADP + 38 alanine + 23 arginine + 5 asparagine + 14 aspartate + 6 cysteine + 15 glutamate + 7 glutamine + 28 glycine + 316 H+ + 10 histidine + 6 isoleucine + 37 leucine + 14 lysine + 14 methionine + 10 phenylalanine + 324 Pi + 26 proline + 25 serine + 10 threonine + 3 tryptophan + 14 tyrosine + 20 valine  (lysosome)
   Genes: CTSA or CTSG or LGMN or CTSZ or CTSH or CTSC or CTSD or NAPSA or CTSL or CTSV or CTSK or CTSS or CTSB or TPP1 or CTSW or CTSF or CTSE or CTSO Closed in the default model.

31. MAR05288, EC 4.2.1.134
   349 ATP + glycogenin + 698 H2O => 349 ADP + 22 alanine + 12 arginine + 12 asparagine + 26 aspartate + 6 cysteine + 15 glutamate + 14 glutamine + 18 glycine + 360 H+ + 9 histidine + 12 isoleucine + 39 leucine + 18 lysine + 8 methionine + 20 phenylalanine + 349 Pi + 15 proline + 31 serine + 25 threonine + 7 tryptophan + 13 tyrosine + 28 valine  (cytosol)
   Genes: HACD1 or HACD2
   Evidence: PMID 10395894, 10721716, 15489334, 8602861, 8661012

32. MAR05290
   apoB48 + 4562 ATP + 9124 H2O => 4562 ADP + 276 alanine + 150 arginine + 245 asparagine + 234 aspartate + 24 cysteine + 297 glutamate + 231 glutamine + 207 glycine + 4587 H+ + 114 histidine + 287 isoleucine + 536 leucine + 356 lysine + 79 methionine + 224 phenylalanine + 4562 Pi + 171 proline + 393 serine + 299 threonine + 37 tryptophan + 153 tyrosine + 250 valine  (lysosome)
   Genes: CTSA or CTSG or LGMN or CTSZ or CTSH or CTSC or CTSD or NAPSA or CTSL or CTSV or CTSK or CTSS or CTSB or TPP1 or CTSW or CTSF or CTSE or CTSO

33. MAR05291
   474 ATP + 948 H2O + LPL => 474 ADP + 34 alanine + 22 arginine + 20 asparagine + 22 aspartate + 10 cysteine + 31 glutamate + 13 glutamine + 32 glycine + 470 H+ + 16 histidine + 25 isoleucine + 38 leucine + 35 lysine + 7 methionine + 21 phenylalanine + 474 Pi + 20 proline + 43 serine + 25 threonine + 9 tryptophan + 17 tyrosine + 35 valine  (lysosome) Closed in the default model.

34. MAR09817
   104 ATP + 208 H2O + thioredoxin => 104 ADP + 8 alanine + 3 asparagine + 7 aspartate + 5 cysteine + 10 glutamate + 5 glutamine + 5 glycine + 109 H+ + histidine + 4 isoleucine + 6 leucine + 12 lysine + 3 methionine + 9 phenylalanine + 104 Pi + 3 proline + 7 serine + 4 threonine + tryptophan + tyrosine + 11 valine  (cytosol) Closed in the default model.

35. MAR09818
   165 ATP + 330 H2O + mitothioredoxin => 165 ADP + 11 alanine + 9 arginine + 4 asparagine + 12 aspartate + 3 cysteine + 6 glutamate + 10 glutamine + 10 glycine + 163 H+ + 3 histidine + 9 isoleucine + 15 leucine + 11 lysine + 4 methionine + 6 phenylalanine + 165 Pi + 12 proline + 8 serine + 12 threonine + 2 tryptophan + 2 tyrosine + 17 valine  (cytosol) Closed in the default model.

Genes: ALB, CTSA, CTSG, LGMN, CTSZ, CTSH, CTSC, CTSD, NAPSA, CTSL, CTSV, CTSK, CTSS, CTSB, TPP1, CTSW, CTSF, CTSE, CTSO, HACD1, HACD2

Subsystem: Protein degradation